Cardiolipin Biosynthesis CL(a-13:0/14:0/17:0/i-19:0) (SMP0230599)

Organism: Homo sapiens
Category: Metabolite Pathway / Metabolic

Summary:
Cardiolipin (CL) is an important component of the inner mitochondrial membrane where it constitutes about 20% of the total lipid composition. It is essential for the optimal function of numerous enzymes that are involved in mitochondrial energy metabolism (Wikipedia). Cardiolipin biosynthesis occurs mainly in the mitochondria, but there also exists an alternative synthesis route for CDP-diacylglycerol that takes place in the endoplasmic reticulum. This second route may supplement this pathway. All membrane-localized enzymes are coloured dark green in the image. First, dihydroxyacetone phosphate (or glycerone phosphate) from glycolysis is used by the cytosolic enzyme glycerol-3-phosphate dehydrogenase [NAD(+)] to synthesize sn-glycerol 3-phosphate. Second, the mitochondrial outer membrane enzyme glycerol-3-phosphate acyltransferase esterifies an acyl-group to the sn-1 position of sn-glycerol 3-phosphate to form 1-acyl-sn-glycerol 3-phosphate (lysophosphatidic acid or LPA). Third, the enzyme 1-acyl-sn-glycerol-3-phosphate acyltransferase converts LPA into phosphatidic acid (PA or 1,2-diacyl-sn-glycerol 3-phosphate) by esterifying an acyl-group to the sn-2 position of the glycerol backbone. PA is then transferred to the inner mitochondrial membrane to continue cardiolipin synthesis. Fourth, magnesium-dependent phosphatidate cytidylyltransferase catalyzes the conversion of PA into CDP-diacylglycerol. Fifth, CDP-diacylglycerol--glycerol-3-phosphate 3-phosphatidyltransferase synthesizes phosphatidylglycerophosphate (PGP). Sixth, phosphatidylglycerophosphatase and protein-tyrosine phosphatase dephosphorylates PGP to form phosphatidylglycerol (PG). Last, cardiolipin synthase catalyzes the synthesis of cardiolipin by transferring a phosphatidyl group from a second CDP-diacylglycerol to PG. It requires a divalent metal cation cofactor.

Reactions among these elements:
1. Dihydroxyacetone phosphate + NADH => Glycerol 3-phosphate + NAD; catalysed by Glycerol-3-phosphate dehydrogenase [NAD(+)], cytoplasmic (GPD1)
2. Anteisotridecanoyl-CoA + Glycerol 3-phosphate => Coenzyme A + LysoPA(a-13:0/0:0); catalysed by Glycerol-3-phosphate acyltransferase (GPAM)

Proteins:
Glycerol-3-phosphate dehydrogenase [NAD(+)], cytoplasmic (GPD1, P21695); 1-Acyl-sn-glycerol-3-phosphate acyltransferase epsilon (AGPAT5, Q9NUQ2); Phosphatidate cytidylyltransferase 2 (CDS2, O95674); CDP-diacylglycerol--glycerol-3-phosphate 3-phosphatidyltransferase, mitochondrial (PGS1, Q32NB8); Phosphatidylglycerophosphatase and protein-tyrosine phosphatase 1 (PTPMT1, Q8WUK0); Cardiolipin synthase (CRLS1, Q9UJA2); Glycerol-3-phosphate acyltransferase

Genes in the diagram:
GPAM

Metabolites:
Anteisotridecanoyl-CoA; Coenzyme A; Cytidine monophosphate; Cytidine triphosphate; Dihydroxyacetone phosphate; Glycerol 3-phosphate; Hydrogen Ion; LysoPA(a-13:0/0:0); NAD; NADH; PG(16:0/16:0); Phosphate; Pyrophosphate; Tetradecanoyl-CoA ; Water

References:
PMID 16678169, PMID 21173190, PMID 22409430, PMID 18238778, PMID 24549054, PMID 7772607, PMID 14702039, PMID 17974005